One subsystem of Model Exported from COBRA Toolbox (emilpaulitz/PCM), a genome-scale metabolic model of an organism or community that the file does not name: 6 reactions and 2 genes.

reaction | equation | compartment | EC | gene rule | PMID
L-aspartate:oxygen oxidoreductase | O2, oxygen + Aspartate + 1.56284 prot_G01210 -> Hydrogen peroxide + iminoaspartate | chloroplast | 1.4.3.16 | ATN13_5G22570 | -
Quinolinate synthase | glycerone phosphate + iminoaspartate + 22.9153 prot_G01343 -> 2 H2O, water + Orthophosphate + H+, proton + quinolinate | chloroplast | 2.5.1.72 | ATN13_5G49500 | -
deamido-NAD+:L-glutamine amido-ligase (AMP-forming) | H2O, water + Adenosine 5-triphosphate + Glutamine + Deamino-NAD+ + 0.447201 prot_standard -> Adenosine 5-monophosphate + Diphosphate, Pyrophosphate + Glutamate + H+, proton + NAD+ | chloroplast | 6.3.5.1 | - | -
quinolinic acid phosphoribosyltransferase | 2 H+, proton + quinolinate + 5-Phosphoribosyl 1-pyrophosphate + 0.447201 prot_standard -> Diphosphate, Pyrophosphate + CO2, carbon dioxide + Nicotinic acid ribonucleotide | chloroplast | 2.4.2.19 | - | -
ATP:nicotinamide-nucleotide adenylyltransferase | Adenosine 5-triphosphate + H+, proton + Nicotinic acid ribonucleotide + 0.447201 prot_standard -> Diphosphate, Pyrophosphate + Deamino-NAD+ | chloroplast | 2.7.7.1, 2.7.7.18 | - | -
deamido-NAD+:ammonia ligase (AMP-forming) | Adenosine 5-triphosphate + Deamino-NAD+ + Ammonia + 0.447201 prot_standard -> Adenosine 5-monophosphate + Diphosphate, Pyrophosphate + H+, proton + NAD+ | chloroplast | 6.3.1.5, 6.3.5.1 | - | -

Subsystem: MetaCyc:NAD de novo biosynthesis I